A KEGG organism pathway
Organism: Acetilactobacillus jinshanensis (Prokaryotes > Bacteria > Bacilli > Acetilactobacillus) (part 1 of 3)
Derived from the reference map by orthology, which does not show that the pathway is active here.

## Reaction sequence 1
Step 1: Acetyl-[acyl-carrier protein] + Malonyl-[acyl-carrier protein] <=> Acetoacetyl-[acp]. Acetyl-[acyl-carrier protein] + Malonyl-[acyl-carrier protein] <=> Acetoacetyl-[acp] + CO2 + Acyl-carrier protein (R04355, EC 2.3.1.179). Catalysed by 3-oxoacyl-[acyl-carrier-protein] synthase II: fabF (ELX58_00570).
Step 2: Acetoacetyl-[acp] <=> (3R)-3-Hydroxybutanoyl-[acyl-carrier protein]. (3R)-3-Hydroxybutanoyl-[acyl-carrier protein] + NADP+ <=> Acetoacetyl-[acp] + NADPH + H+ (R04533, EC 1.1.1.100). Catalysed by 3-oxoacyl-[acyl-carrier protein] reductase: ELX58_00520.
Step 3: (3R)-3-Hydroxybutanoyl-[acyl-carrier protein] <=> But-2-enoyl-[acyl-carrier protein]. (3R)-3-Hydroxybutanoyl-[acyl-carrier protein] <=> But-2-enoyl-[acyl-carrier protein] + H2O (R04428, EC 4.2.1.59). Catalysed by 3-hydroxyacyl-[acyl-carrier-protein] dehydratase: ELX58_00530, fabZ (ELX58_00565).
Step 4: But-2-enoyl-[acyl-carrier protein] <=> Butyryl-[acp]. Butyryl-[acp] + NAD+ <=> But-2-enoyl-[acyl-carrier protein] + NADH + H+ (R04429, EC 1.3.1.9). Catalysed by enoyl-[acyl-carrier protein] reductase I: fabI (ELX58_00550). Alternatively: Butyryl-[acp] + NADP+ <=> But-2-enoyl-[acyl-carrier protein] + NADPH + H+ (R04430, EC 1.3.1.10). Catalysed by enoyl-[acyl-carrier protein] reductase I: fabI.
Step 5: Butyryl-[acp] + Malonyl-[acyl-carrier protein] <=> 3-Oxohexanoyl-[acp]. Butyryl-[acp] + Malonyl-[acyl-carrier protein] <=> 3-Oxohexanoyl-[acp] + CO2 + Acyl-carrier protein (R04952, EC 2.3.1.179). Catalysed by 3-oxoacyl-[acyl-carrier-protein] synthase II: fabF.
Step 6: 3-Oxohexanoyl-[acp] <=> (3R)-3-Hydroxyhexanoyl-[acyl-carrier protein]. (3R)-3-Hydroxyhexanoyl-[acyl-carrier protein] + NADP+ <=> 3-Oxohexanoyl-[acp] + NADPH + H+ (R04953, EC 1.1.1.100). Catalysed by 3-oxoacyl-[acyl-carrier protein] reductase: ELX58_00520.
Step 7: (3R)-3-Hydroxyhexanoyl-[acyl-carrier protein] <=> trans-Hex-2-enoyl-[acp]. (3R)-3-Hydroxyhexanoyl-[acyl-carrier protein] <=> trans-Hex-2-enoyl-[acp] + H2O (R04954, EC 4.2.1.59). Catalysed by 3-hydroxyacyl-[acyl-carrier-protein] dehydratase: ELX58_00530, fabZ.
Step 8: trans-Hex-2-enoyl-[acp] <=> Hexanoyl-[acp]. Hexanoyl-[acp] + NAD+ <=> trans-Hex-2-enoyl-[acp] + NADH + H+ (R04955, EC 1.3.1.9). Catalysed by enoyl-[acyl-carrier protein] reductase I: fabI. Alternatively: Hexanoyl-[acp] + NADP+ <=> trans-Hex-2-enoyl-[acp] + NADPH + H+ (R04956, EC 1.3.1.10). Catalysed by enoyl-[acyl-carrier protein] reductase I: fabI.
Step 9: Hexanoyl-[acp] + Malonyl-[acyl-carrier protein] <=> 3-Oxooctanoyl-[acp]. Hexanoyl-[acp] + Malonyl-[acyl-carrier protein] <=> 3-Oxooctanoyl-[acp] + CO2 + Acyl-carrier protein (R04957, EC 2.3.1.179). Catalysed by 3-oxoacyl-[acyl-carrier-protein] synthase II: fabF.
Step 10: 3-Oxooctanoyl-[acp] <=> (3R)-3-Hydroxyoctanoyl-[acyl-carrier protein]. (3R)-3-Hydroxyoctanoyl-[acyl-carrier protein] + NADP+ <=> 3-Oxooctanoyl-[acp] + NADPH + H+ (R04536, EC 1.1.1.100). Catalysed by 3-oxoacyl-[acyl-carrier protein] reductase: ELX58_00520.
Step 11: (3R)-3-Hydroxyoctanoyl-[acyl-carrier protein] <=> trans-Oct-2-enoyl-[acp]. (3R)-3-Hydroxyoctanoyl-[acyl-carrier protein] <=> trans-Oct-2-enoyl-[acp] + H2O (R04537, EC 4.2.1.59). Catalysed by 3-hydroxyacyl-[acyl-carrier-protein] dehydratase: ELX58_00530, fabZ.
Step 12: trans-Oct-2-enoyl-[acp] <=> Octanoyl-[acp]. Octanoyl-[acp] + NAD+ <=> trans-Oct-2-enoyl-[acp] + NADH + H+ (R04958, EC 1.3.1.9). Catalysed by enoyl-[acyl-carrier protein] reductase I: fabI. Alternatively: Octanoyl-[acp] + NADP+ <=> trans-Oct-2-enoyl-[acp] + NADPH + H+ (R04959, EC 1.3.1.10). Catalysed by enoyl-[acyl-carrier protein] reductase I: fabI.
Step 13: Octanoyl-[acp] + Malonyl-[acyl-carrier protein] <=> 3-Oxodecanoyl-[acp]. Octanoyl-[acp] + Malonyl-[acyl-carrier protein] <=> 3-Oxodecanoyl-[acp] + CO2 + Acyl-carrier protein (R04960, EC 2.3.1.179). Catalysed by 3-oxoacyl-[acyl-carrier-protein] synthase II: fabF.
Step 14: 3-Oxodecanoyl-[acp] <=> (3R)-3-Hydroxydecanoyl-[acyl-carrier protein]. (3R)-3-Hydroxydecanoyl-[acyl-carrier protein] + NADP+ <=> 3-Oxodecanoyl-[acp] + NADPH (R04534, EC 1.1.1.100). Catalysed by 3-oxoacyl-[acyl-carrier protein] reductase: ELX58_00520.
Step 15: (3R)-3-Hydroxydecanoyl-[acyl-carrier protein] <=> trans-Dec-2-enoyl-[acp]. (3R)-3-Hydroxydecanoyl-[acyl-carrier protein] <=> trans-Dec-2-enoyl-[acp] + H2O (R04535, EC 4.2.1.59). Catalysed by 3-hydroxyacyl-[acyl-carrier-protein] dehydratase: ELX58_00530, fabZ.
Step 16: trans-Dec-2-enoyl-[acp] <=> Decanoyl-[acp]. Decanoyl-[acp] + NAD+ <=> trans-Dec-2-enoyl-[acp] + NADH + H+ (R04961, EC 1.3.1.9). Catalysed by enoyl-[acyl-carrier protein] reductase I: fabI. Alternatively: Decanoyl-[acp] + NADP+ <=> trans-Dec-2-enoyl-[acp] + NADPH + H+ (R04962, EC 1.3.1.10). Catalysed by enoyl-[acyl-carrier protein] reductase I: fabI.
Step 17: Decanoyl-[acp] + Malonyl-[acyl-carrier protein] <=> 3-Oxododecanoyl-[acp]. Decanoyl-[acp] + Malonyl-[acyl-carrier protein] <=> 3-Oxododecanoyl-[acp] + CO2 + Acyl-carrier protein (R04963, EC 2.3.1.179). Catalysed by 3-oxoacyl-[acyl-carrier-protein] synthase II: fabF.
Step 18: 3-Oxododecanoyl-[acp] <=> (3R)-3-Hydroxydodecanoyl-[acyl-carrier protein]. (3R)-3-Hydroxydodecanoyl-[acyl-carrier protein] + NADP+ <=> 3-Oxododecanoyl-[acp] + NADPH + H+ (R04964, EC 1.1.1.100). Catalysed by 3-oxoacyl-[acyl-carrier protein] reductase: ELX58_00520.
Step 19: (3R)-3-Hydroxydodecanoyl-[acyl-carrier protein] <=> trans-Dodec-2-enoyl-[acp]. (3R)-3-Hydroxydodecanoyl-[acyl-carrier protein] <=> trans-Dodec-2-enoyl-[acp] + H2O (R04965, EC 4.2.1.59). Catalysed by 3-hydroxyacyl-[acyl-carrier-protein] dehydratase: ELX58_00530, fabZ.
Step 20: trans-Dodec-2-enoyl-[acp] <=> Dodecanoyl-[acyl-carrier protein]. Dodecanoyl-[acyl-carrier protein] + NAD+ <=> trans-Dodec-2-enoyl-[acp] + NADH + H+ (R04724, EC 1.3.1.9). Catalysed by enoyl-[acyl-carrier protein] reductase I: fabI. Alternatively: Dodecanoyl-[acyl-carrier protein] + NADP+ <=> trans-Dodec-2-enoyl-[acp] + NADPH + H+ (R04725, EC 1.3.1.10). Catalysed by enoyl-[acyl-carrier protein] reductase I: fabI.
Step 21: Dodecanoyl-[acyl-carrier protein] + Malonyl-[acyl-carrier protein] <=> 3-Oxotetradecanoyl-[acp]. Dodecanoyl-[acyl-carrier protein] + Malonyl-[acyl-carrier protein] <=> 3-Oxotetradecanoyl-[acp] + CO2 + Acyl-carrier protein (R04726, EC 2.3.1.179). Catalysed by 3-oxoacyl-[acyl-carrier-protein] synthase II: fabF.
Step 22: 3-Oxotetradecanoyl-[acp] <=> (3R)-3-Hydroxytetradecanoyl-[acyl-carrier protein]. (3R)-3-Hydroxytetradecanoyl-[acyl-carrier protein] + NADP+ <=> 3-Oxotetradecanoyl-[acp] + NADPH + H+ (R04566, EC 1.1.1.100). Catalysed by 3-oxoacyl-[acyl-carrier protein] reductase: ELX58_00520.
Step 23: (3R)-3-Hydroxytetradecanoyl-[acyl-carrier protein] <=> trans-Tetradec-2-enoyl-[acp]. (3R)-3-Hydroxytetradecanoyl-[acyl-carrier protein] <=> trans-Tetradec-2-enoyl-[acp] + H2O (R04568, EC 4.2.1.59). Catalysed by 3-hydroxyacyl-[acyl-carrier-protein] dehydratase: ELX58_00530, fabZ.
Step 24: trans-Tetradec-2-enoyl-[acp] <=> Tetradecanoyl-[acp]. Tetradecanoyl-[acp] + NAD+ <=> trans-Tetradec-2-enoyl-[acp] + NADH + H+ (R04966, EC 1.3.1.9). Catalysed by enoyl-[acyl-carrier protein] reductase I: fabI. Alternatively: Tetradecanoyl-[acp] + NADP+ <=> trans-Tetradec-2-enoyl-[acp] + NADPH + H+ (R04967, EC 1.3.1.10). Catalysed by enoyl-[acyl-carrier protein] reductase I: fabI.
Step 25: Tetradecanoyl-[acp] + Malonyl-[acyl-carrier protein] <=> 3-Oxohexadecanoyl-[acp]. Tetradecanoyl-[acp] + Malonyl-[acyl-carrier protein] <=> 3-Oxohexadecanoyl-[acp] + CO2 + Acyl-carrier protein (R04968, EC 2.3.1.179). Catalysed by 3-oxoacyl-[acyl-carrier-protein] synthase II: fabF.
Step 26: 3-Oxohexadecanoyl-[acp] <=> (3R)-3-Hydroxypalmitoyl-[acyl-carrier protein]. (3R)-3-Hydroxypalmitoyl-[acyl-carrier protein] + NADP+ <=> 3-Oxohexadecanoyl-[acp] + NADPH + H+ (R04543, EC 1.1.1.100). Catalysed by 3-oxoacyl-[acyl-carrier protein] reductase: ELX58_00520.
Step 27: (3R)-3-Hydroxypalmitoyl-[acyl-carrier protein] <=> trans-Hexadec-2-enoyl-[acp]. (3R)-3-Hydroxypalmitoyl-[acyl-carrier protein] <=> trans-Hexadec-2-enoyl-[acp] + H2O (R04544, EC 4.2.1.59). Catalysed by 3-hydroxyacyl-[acyl-carrier-protein] dehydratase: ELX58_00530, fabZ.
Step 28: trans-Hexadec-2-enoyl-[acp] <=> Hexadecanoyl-[acp]. Hexadecanoyl-[acp] + NAD+ <=> trans-Hexadec-2-enoyl-[acp] + NADH + H+ (R04969, EC 1.3.1.9). Catalysed by enoyl-[acyl-carrier protein] reductase I: fabI. Alternatively: Hexadecanoyl-[acp] + NADP+ <=> trans-Hexadec-2-enoyl-[acp] + NADPH + H+ (R04970, EC 1.3.1.10). Catalysed by enoyl-[acyl-carrier protein] reductase I: fabI.

## Reaction sequence 2
Step 1: L-Aspartate <=> 4-Phospho-L-aspartate. ATP + L-Aspartate <=> ADP + 4-Phospho-L-aspartate (R00480, EC 2.7.2.4). Catalysed by aspartate kinase: ELX58_03180.
Step 2: 4-Phospho-L-aspartate <=> L-Aspartate 4-semialdehyde. L-Aspartate 4-semialdehyde + Orthophosphate + NADP+ <=> 4-Phospho-L-aspartate + NADPH + H+ (R02291, EC 1.2.1.11). Catalysed by aspartate-semialdehyde dehydrogenase: ELX58_03185.
Step 3: L-Aspartate 4-semialdehyde <=> (2S,4S)-4-Hydroxy-2,3,4,5-tetrahydrodipicolinate. L-Aspartate 4-semialdehyde + Pyruvate <=> (2S,4S)-4-Hydroxy-2,3,4,5-tetrahydrodipicolinate + H2O (R10147, EC 4.3.3.7). Catalysed by 4-hydroxy-tetrahydrodipicolinate synthase: dapA (ELX58_03195).
Step 4: (2S,4S)-4-Hydroxy-2,3,4,5-tetrahydrodipicolinate <=> 2,3,4,5-Tetrahydrodipicolinate. 2,3,4,5-Tetrahydrodipicolinate + NAD+ + H2O <=> (2S,4S)-4-Hydroxy-2,3,4,5-tetrahydrodipicolinate + NADH + H+ (R04198, EC 1.17.1.8). Catalysed by 4-hydroxy-tetrahydrodipicolinate reductase: ELX58_03190. Alternatively: 2,3,4,5-Tetrahydrodipicolinate + NADP+ + H2O <=> (2S,4S)-4-Hydroxy-2,3,4,5-tetrahydrodipicolinate + NADPH + H+ (R04199, EC 1.17.1.8). Catalysed by 4-hydroxy-tetrahydrodipicolinate reductase: ELX58_03190.
Step 5: 2,3,4,5-Tetrahydrodipicolinate <=> N-Acetyl-L-2-amino-6-oxopimelate. 2,3,4,5-Tetrahydrodipicolinate + Acetyl-CoA + H2O <=> N-Acetyl-L-2-amino-6-oxopimelate + CoA (R04364, EC 2.3.1.89). Catalysed by tetrahydrodipicolinate N-acetyltransferase: dapD (ELX58_03205).
Step 6: N-Acetyl-L-2-amino-6-oxopimelate <=> N6-Acetyl-LL-2,6-diaminoheptanedioate. N6-Acetyl-LL-2,6-diaminoheptanedioate + 2-Oxoglutarate <=> N-Acetyl-L-2-amino-6-oxopimelate + L-Glutamate (R04467, EC 2.6.1.-). Catalysed by aminotransferase: ELX58_02445, ELX58_03170, ELX58_04020, ELX58_04930, ELX58_06075, ELX58_06080.
Step 7: N6-Acetyl-LL-2,6-diaminoheptanedioate <=> LL-2,6-Diaminoheptanedioate. N6-Acetyl-LL-2,6-diaminoheptanedioate + H2O <=> Acetate + LL-2,6-Diaminoheptanedioate (R02733, EC 3.5.1.47). Catalysed by N-acetyldiaminopimelate deacetylase: ELX58_03200.
Step 8: LL-2,6-Diaminoheptanedioate <=> meso-2,6-Diaminoheptanedioate (R02735, EC 5.1.1.7). Catalysed by diaminopimelate epimerase: ELX58_03175.
Step 9: meso-2,6-Diaminoheptanedioate <=> L-Lysine. meso-2,6-Diaminoheptanedioate <=> L-Lysine + CO2 (R00451, EC 4.1.1.20). Catalysed by diaminopimelate decarboxylase: lysA (ELX58_03210).

## Reaction sequence 3
Step 1: Glycerone phosphate <=> D-Glyceraldehyde 3-phosphate. D-Glyceraldehyde 3-phosphate <=> Glycerone phosphate (R01015, EC 5.3.1.1). Catalysed by triosephosphate isomerase (TIM): ELX58_06755.
Step 2: D-Glyceraldehyde 3-phosphate <=> 3-Phospho-D-glyceroyl phosphate. D-Glyceraldehyde 3-phosphate + Orthophosphate + NAD+ <=> 3-Phospho-D-glyceroyl phosphate + NADH + H+ (R01061, EC 1.2.1.12). Catalysed by glyceraldehyde 3-phosphate dehydrogenase (phosphorylating): gap (ELX58_06765).
Step 3: 3-Phospho-D-glyceroyl phosphate <=> 3-Phospho-D-glycerate. ATP + 3-Phospho-D-glycerate <=> ADP + 3-Phospho-D-glyceroyl phosphate (R01512, EC 2.7.2.3). Catalysed by phosphoglycerate kinase: ELX58_06760.
Step 4: 3-Phospho-D-glycerate <=> 2-Phospho-D-glycerate. 2-Phospho-D-glycerate <=> 3-Phospho-D-glycerate (R01518, EC 5.4.2.11). Catalysed by 2,3-bisphosphoglycerate-dependent phosphoglycerate mutase: ELX58_00655, ELX58_07080.
Step 5: 2-Phospho-D-glycerate <=> Phosphoenolpyruvate. 2-Phospho-D-glycerate <=> Phosphoenolpyruvate + H2O (R00658, EC 4.2.1.11). Catalysed by enolase 1/2/3: ELX58_03840.
Step 6: Phosphoenolpyruvate <=> Pyruvate. ATP + Pyruvate <=> ADP + Phosphoenolpyruvate (R00200, EC 2.7.1.40). Catalysed by pyruvate kinase: pyk (ELX58_02295), pyk (ELX58_06015).

## Reaction sequence 4
Step 1: beta-D-Glucose 6-phosphate <=> D-Glucono-1,5-lactone 6-phosphate. beta-D-Glucose 6-phosphate + NADP+ <=> D-Glucono-1,5-lactone 6-phosphate + NADPH + H+ (R02736, EC 1.1.1.363, 1.1.1.49). Catalysed by glucose-6-phosphate 1-dehydrogenase: ELX58_07550. Alternatively: beta-D-Glucose 6-phosphate + NAD+ <=> D-Glucono-1,5-lactone 6-phosphate + NADH + H+ (R10907, EC 1.1.1.363). Catalysed by glucose-6-phosphate 1-dehydrogenase: ELX58_07550.
Step 2: D-Glucono-1,5-lactone 6-phosphate <=> 6-Phospho-D-gluconate. D-Glucono-1,5-lactone 6-phosphate + H2O <=> 6-Phospho-D-gluconate (R02035, EC 3.1.1.31). Catalysed by 6-phosphogluconolactonase: ELX58_00935, ELX58_04300.
Step 3: 6-Phospho-D-gluconate <=> D-Ribulose 5-phosphate. 6-Phospho-D-gluconate + NADP+ <=> D-Ribulose 5-phosphate + CO2 + NADPH + H+ (R01528, EC 1.1.1.44). Catalysed by 6-phosphogluconate dehydrogenase: gndA (ELX58_07555), gndA (ELX58_07585). Alternatively: 6-Phospho-D-gluconate + NAD+ <=> D-Ribulose 5-phosphate + CO2 + NADH + H+ (R10221, EC 1.1.1.343). Catalysed by 6-phosphogluconate dehydrogenase: gndA.

## Reaction sequence 5
Step 1: Pantothenate <=> D-4'-Phosphopantothenate. ATP + Pantothenate <=> ADP + D-4'-Phosphopantothenate (R03018, EC 2.7.1.33). Catalysed by type I pantothenate kinase: ELX58_01155.
Step 2: D-4'-Phosphopantothenate <=> (R)-4'-Phosphopantothenoyl-L-cysteine. CTP + D-4'-Phosphopantothenate + L-Cysteine <=> CMP + Diphosphate + (R)-4'-Phosphopantothenoyl-L-cysteine (R04231, EC 6.3.2.5). Catalysed by phosphopantothenoylcysteine decarboxylase / phosphopantothenate---cysteine ligase: coaBC (ELX58_05670).
Step 3: (R)-4'-Phosphopantothenoyl-L-cysteine <=> Pantetheine 4'-phosphate. (R)-4'-Phosphopantothenoyl-L-cysteine <=> Pantetheine 4'-phosphate + CO2 (R03269, EC 4.1.1.36). Catalysed by phosphopantothenoylcysteine decarboxylase / phosphopantothenate---cysteine ligase: coaBC.
Step 4: Pantetheine 4'-phosphate <=> Dephospho-CoA. ATP + Pantetheine 4'-phosphate <=> Diphosphate + Dephospho-CoA (R03035, EC 2.7.7.3). Catalysed by pantetheine-phosphate adenylyltransferase: ELX58_01885.
Step 5: Dephospho-CoA <=> CoA. ATP + Dephospho-CoA <=> ADP + CoA (R00130, EC 2.7.1.24). Catalysed by dephospho-CoA kinase: ELX58_05945.

## Reaction sequence 6
Step 1: Tetrahydrofolate <=> 5,10-Methylenetetrahydrofolate. 5,10-Methylenetetrahydrofolate + Glycine + H2O <=> Tetrahydrofolate + L-Serine (R00945, EC 2.1.2.1). Catalysed by glycine hydroxymethyltransferase: ELX58_05160.
Step 2: 5,10-Methylenetetrahydrofolate <=> 5,10-Methenyltetrahydrofolate. 5,10-Methylenetetrahydrofolate + NADP+ <=> 5,10-Methenyltetrahydrofolate + NADPH (R01220, EC 1.5.1.5). Catalysed by methylenetetrahydrofolate dehydrogenase (NADP+) / methenyltetrahydrofolate cyclohydrolase: ELX58_05165, ELX58_05710.
Step 3: 5,10-Methenyltetrahydrofolate <=> 10-Formyltetrahydrofolate. 5,10-Methenyltetrahydrofolate + H2O <=> 10-Formyltetrahydrofolate + H+ (R01655, EC 3.5.4.9). Catalysed by methylenetetrahydrofolate dehydrogenase (NADP+) / methenyltetrahydrofolate cyclohydrolase: ELX58_05165, ELX58_05710.
Step 4: 10-Formyltetrahydrofolate <=> Tetrahydrofolate. Tetrahydrofolate + Formate + ATP <=> ADP + Orthophosphate + 10-Formyltetrahydrofolate (R00943, EC 6.3.4.3). Catalysed by formate--tetrahydrofolate ligase: ELX58_00500.

## Reaction sequence 7 (genes listed for only part of it)
Step 1: Acetyl-CoA <=> Malonyl-CoA. ATP + Acetyl-CoA + HCO3- <=> ADP + Orthophosphate + Malonyl-CoA (R00742, EC 6.4.1.2). Catalysed by acetyl-CoA carboxylase, biotin carboxylase subunit: ELX58_00535; acetyl-CoA carboxylase carboxyl transferase subunit alpha: ELX58_00545; acetyl-CoA carboxylase carboxyl transferase subunit beta: ELX58_00540; acetyl-CoA carboxylase biotin carboxyl carrier protein: ELX58_00525.
Step 2: Malonyl-CoA <=> Malonyl-[acyl-carrier protein]. Malonyl-CoA + Acyl-carrier protein <=> CoA + Malonyl-[acyl-carrier protein] (R01626, EC 2.3.1.39). Catalysed by [acyl-carrier-protein] S-malonyltransferase: ELX58_00515.
Step 3: From the substrate of step 1: Acetyl-CoA <=> Acetyl-[acyl-carrier protein]. Reaction R01624. No gene is listed for this step.
Step 4: Acetyl-[acyl-carrier protein] + Malonyl-[acyl-carrier protein] <=> Acetoacetyl-[acp]. Reaction R04355 (fabF), as in step 1 of reaction sequence 1.
* Alternative to steps 3-4: Acetyl-CoA + Malonyl-[acyl-carrier protein] <=> Acetoacetyl-[acp]. Acetyl-CoA + Malonyl-[acyl-carrier protein] <=> Acetoacetyl-[acp] + CoA + CO2 (R10707, EC 2.3.1.180). Catalysed by 3-oxoacyl-[acyl-carrier-protein] synthase III: ELX58_00505.

## Reaction sequence 8
Step 1: Dimethylallyl diphosphate + Isopentenyl diphosphate <=> Geranyl diphosphate. Dimethylallyl diphosphate + Isopentenyl diphosphate <=> Diphosphate + Geranyl diphosphate (R01658, EC 2.5.1.1). Catalysed by geranylgeranyl diphosphate synthase, type II: ELX58_05695.
Step 2: Geranyl diphosphate + Isopentenyl diphosphate <=> trans,trans-Farnesyl diphosphate. Geranyl diphosphate + Isopentenyl diphosphate <=> Diphosphate + trans,trans-Farnesyl diphosphate (R02003, EC 2.5.1.10). Catalysed by geranylgeranyl diphosphate synthase, type II: ELX58_05695.
Step 3: trans,trans-Farnesyl diphosphate + Isopentenyl diphosphate <=> Geranylgeranyl diphosphate. trans,trans-Farnesyl diphosphate + Isopentenyl diphosphate <=> Diphosphate + Geranylgeranyl diphosphate (R02061, EC 2.5.1.29). Catalysed by geranylgeranyl diphosphate synthase, type II: ELX58_05695.

## Reaction sequence 9
Step 1: alpha-D-Glucose <=> alpha-D-Glucose 6-phosphate. ATP + alpha-D-Glucose <=> ADP + alpha-D-Glucose 6-phosphate (R01786, EC 2.7.1.2). Catalysed by glucokinase: ELX58_05780.
Step 2: alpha-D-Glucose 6-phosphate <=> D-Glucose 1-phosphate. D-Glucose 1-phosphate <=> alpha-D-Glucose 6-phosphate (R00959, EC 5.4.2.2). Catalysed by phosphoglucomutase: ELX58_00495.
Step 3: D-Glucose 1-phosphate <=> UDP-glucose. UTP + D-Glucose 1-phosphate <=> Diphosphate + UDP-glucose (R00289, EC 2.7.7.9). Catalysed by UTP--glucose-1-phosphate uridylyltransferase: galU (ELX58_06810).

## Reaction sequence 10 (genes listed for only part of it)
Step 1: beta-D-Glucose 6-phosphate <=> D-Glucono-1,5-lactone 6-phosphate. Reaction R02736 (ELX58_07550), as in step 1 of reaction sequence 4. Alternatively: Reaction R10907 (ELX58_07550), as in step 1 of reaction sequence 4.
Step 2: D-Glucono-1,5-lactone 6-phosphate <=> 6-Phospho-D-gluconate. Reaction R02035 (ELX58_00935, ELX58_04300), as in step 2 of reaction sequence 4.
Step 3: 6-Phospho-D-gluconate <=> D-Ribulose 5-phosphate. Reaction R01528 (gndA), as in step 3 of reaction sequence 4. Alternatively: Reaction R10221 (gndA), as in step 3 of reaction sequence 4.
Step 4: D-Ribulose 5-phosphate <=> D-Xylulose 5-phosphate (R01529, EC 5.1.3.1). Catalysed by ribulose-phosphate 3-epimerase: ELX58_05645.
Step 5: From the product of step 3: D-Ribulose 5-phosphate <=> D-Ribose 5-phosphate. D-Ribose 5-phosphate <=> D-Ribulose 5-phosphate (R01056, EC 5.3.1.6). Catalysed by ribose 5-phosphate isomerase A: rpiA (ELX58_07065).
Step 6: D-Ribose 5-phosphate + D-Xylulose 5-phosphate <=> Sedoheptulose 7-phosphate + D-Glyceraldehyde 3-phosphate. Reaction R01641. No gene is listed for this step.
Step 7: Sedoheptulose 7-phosphate + D-Glyceraldehyde 3-phosphate <=> D-Erythrose 4-phosphate + D-Fructose 6-phosphate. Reaction R08575. No gene is listed for this step.
Step 8: D-Erythrose 4-phosphate + D-Xylulose 5-phosphate <=> D-Fructose 6-phosphate + D-Glyceraldehyde 3-phosphate. Reaction R01067. No gene is listed for this step.
Step 9: D-Fructose 6-phosphate <=> alpha-D-Glucose 6-phosphate. alpha-D-Glucose 6-phosphate <=> D-Fructose 6-phosphate (R13199, EC 5.3.1.9). Catalysed by glucose-6-phosphate isomerase: ELX58_04780.
Step 10: alpha-D-Glucose 6-phosphate <=> beta-D-Glucose 6-phosphate (R02739, EC 5.3.1.9). Catalysed by glucose-6-phosphate isomerase: ELX58_04780.

## Reaction sequence 11 (genes listed for only part of it)
Step 1: Malonyl-[acyl-carrier protein] <=> Malonyl-[acp] methyl ester. Reaction R09543. No gene is listed for this step.
Step 2: Malonyl-[acp] methyl ester <=> 3-Ketoglutaryl-[acp] methyl ester. Malonyl-[acp] methyl ester + Malonyl-[acyl-carrier protein] <=> 3-Ketoglutaryl-[acp] methyl ester + CO2 + Acyl-carrier protein (R10115, EC 2.3.1.179). Catalysed by 3-oxoacyl-[acyl-carrier-protein] synthase II: fabF.
Step 3: 3-Ketoglutaryl-[acp] methyl ester <=> 3-Hydroxyglutaryl-[acp] methyl ester. 3-Ketoglutaryl-[acp] methyl ester + NADPH + H+ <=> 3-Hydroxyglutaryl-[acp] methyl ester + NADP+ (R10116, EC 1.1.1.100). Catalysed by 3-oxoacyl-[acyl-carrier protein] reductase: ELX58_00520.
Step 4: 3-Hydroxyglutaryl-[acp] methyl ester <=> Enoylglutaryl-[acp] methyl ester. 3-Hydroxyglutaryl-[acp] methyl ester <=> Enoylglutaryl-[acp] methyl ester + H2O (R10117, EC 4.2.1.59). Catalysed by 3-hydroxyacyl-[acyl-carrier-protein] dehydratase: ELX58_00530, fabZ.
Step 5: Enoylglutaryl-[acp] methyl ester <=> Glutaryl-[acp] methyl ester. Enoylglutaryl-[acp] methyl ester + NADPH + H+ <=> Glutaryl-[acp] methyl ester + NADP+ (R10118, EC 1.3.1.10). Catalysed by enoyl-[acyl-carrier protein] reductase I: fabI.
Step 6: Glutaryl-[acp] methyl ester <=> 3-Ketopimeloyl-[acp] methyl ester. Glutaryl-[acp] methyl ester + Malonyl-[acyl-carrier protein] <=> 3-Ketopimeloyl-[acp] methyl ester + CO2 + Acyl-carrier protein (R10119, EC 2.3.1.179). Catalysed by 3-oxoacyl-[acyl-carrier-protein] synthase II: fabF.
Step 7: 3-Ketopimeloyl-[acp] methyl ester <=> 3-Hydroxypimeloyl-[acp] methyl ester. 3-Ketopimeloyl-[acp] methyl ester + NADPH + H+ <=> 3-Hydroxypimeloyl-[acp] methyl ester + NADP+ (R10120, EC 1.1.1.100). Catalysed by 3-oxoacyl-[acyl-carrier protein] reductase: ELX58_00520.
Step 8: 3-Hydroxypimeloyl-[acp] methyl ester <=> Enoylpimeloyl-[acp] methyl ester. 3-Hydroxypimeloyl-[acp] methyl ester <=> Enoylpimeloyl-[acp] methyl ester + H2O (R10121, EC 4.2.1.59). Catalysed by 3-hydroxyacyl-[acyl-carrier-protein] dehydratase: ELX58_00530, fabZ.
Step 9: Enoylpimeloyl-[acp] methyl ester <=> Pimeloyl-[acyl-carrier protein] methyl ester. Enoylpimeloyl-[acp] methyl ester + NADPH + H+ <=> Pimeloyl-[acyl-carrier protein] methyl ester + NADP+ (R10122, EC 1.3.1.10). Catalysed by enoyl-[acyl-carrier protein] reductase I: fabI.
Step 10: Pimeloyl-[acyl-carrier protein] methyl ester <=> Pimeloyl-[acyl-carrier protein]. Reaction R09725. No gene is listed for this step.

## Reaction sequence 12 (genes listed for only part of it)
Step 1: Phosphoenolpyruvate + D-Erythrose 4-phosphate <=> 2-Dehydro-3-deoxy-D-arabino-heptonate 7-phosphate. Phosphoenolpyruvate + D-Erythrose 4-phosphate + H2O <=> 2-Dehydro-3-deoxy-D-arabino-heptonate 7-phosphate + Orthophosphate (R01826, EC 2.5.1.54). Catalysed by 3-deoxy-7-phosphoheptulonate synthase: aroF (ELX58_03990).
Step 2: 2-Dehydro-3-deoxy-D-arabino-heptonate 7-phosphate <=> 3-Dehydroquinate. 2-Dehydro-3-deoxy-D-arabino-heptonate 7-phosphate <=> 3-Dehydroquinate + Orthophosphate (R03083, EC 4.2.3.4). Catalysed by 3-dehydroquinate synthase: aroB (ELX58_03995).
Step 3: 3-Dehydroquinate <=> 3-Dehydroshikimate. 3-Dehydroquinate <=> 3-Dehydroshikimate + H2O (R03084, EC 4.2.1.10). Catalysed by 3-dehydroquinate dehydratase I: aroD (ELX58_04000).
Step 4: 3-Dehydroshikimate <=> Shikimate. Reaction R02413. No gene is listed for this step.
Step 5: Shikimate <=> Shikimate 3-phosphate. ATP + Shikimate <=> ADP + Shikimate 3-phosphate (R02412, EC 2.7.1.71). Catalysed by shikimate kinase: ELX58_04030.
Step 6: Shikimate 3-phosphate <=> 5-O-(1-Carboxyvinyl)-3-phosphoshikimate. Phosphoenolpyruvate + Shikimate 3-phosphate <=> Orthophosphate + 5-O-(1-Carboxyvinyl)-3-phosphoshikimate (R03460, EC 2.5.1.19). Catalysed by 3-phosphoshikimate 1-carboxyvinyltransferase: aroA (ELX58_04015).
Step 7: 5-O-(1-Carboxyvinyl)-3-phosphoshikimate <=> Chorismate. 5-O-(1-Carboxyvinyl)-3-phosphoshikimate <=> Chorismate + Orthophosphate (R01714, EC 4.2.3.5). Catalysed by chorismate synthase: ELX58_04010.

## Reaction sequence 13 (genes listed for only part of it)
Step 1: D-Fructose 6-phosphate <=> D-Glucosamine 6-phosphate. L-Glutamine + D-Fructose 6-phosphate <=> L-Glutamate + D-Glucosamine 6-phosphate (R00768, EC 2.6.1.16). Catalysed by glutamine---fructose-6-phosphate transaminase (isomerizing): glmS (ELX58_06685).
Step 2: D-Glucosamine 6-phosphate <=> alpha-D-Glucosamine 1-phosphate. Reaction R02060. No gene is listed for this step.
Step 3: alpha-D-Glucosamine 1-phosphate <=> N-Acetyl-alpha-D-glucosamine 1-phosphate. Acetyl-CoA + alpha-D-Glucosamine 1-phosphate <=> CoA + N-Acetyl-alpha-D-glucosamine 1-phosphate (R05332, EC 2.3.1.157). Catalysed by bifunctional UDP-N-acetylglucosamine pyrophosphorylase / glucosamine-1-phosphate N-acetyltransferase: glmU (ELX58_07240).
Step 4: N-Acetyl-alpha-D-glucosamine 1-phosphate <=> UDP-N-acetyl-alpha-D-glucosamine. UTP + N-Acetyl-alpha-D-glucosamine 1-phosphate <=> Diphosphate + UDP-N-acetyl-alpha-D-glucosamine (R00416, EC 2.7.7.23). Catalysed by bifunctional UDP-N-acetylglucosamine pyrophosphorylase / glucosamine-1-phosphate N-acetyltransferase: glmU.
Step 5: UDP-N-acetyl-alpha-D-glucosamine <=> UDP-N-acetyl-3-(1-carboxyvinyl)-D-glucosamine. Phosphoenolpyruvate + UDP-N-acetyl-alpha-D-glucosamine <=> UDP-N-acetyl-3-(1-carboxyvinyl)-D-glucosamine + Orthophosphate (R00660, EC 2.5.1.7). Catalysed by UDP-N-acetylglucosamine 1-carboxyvinyltransferase: ELX58_07210.
Step 6: UDP-N-acetyl-3-(1-carboxyvinyl)-D-glucosamine <=> UDP-N-acetylmuramate. UDP-N-acetylmuramate + NAD+ <=> UDP-N-acetyl-3-(1-carboxyvinyl)-D-glucosamine + NADH + H+ (R03191, EC 1.3.1.98). Catalysed by UDP-N-acetylmuramate dehydrogenase: murB (ELX58_06705). Alternatively: UDP-N-acetylmuramate + NADP+ <=> UDP-N-acetyl-3-(1-carboxyvinyl)-D-glucosamine + NADPH + H+ (R03192, EC 1.3.1.98). Catalysed by UDP-N-acetylmuramate dehydrogenase: murB.

## Reaction sequence 14
Step 1: IMP <=> Xanthosine 5'-phosphate. IMP + NAD+ + H2O <=> Xanthosine 5'-phosphate + NADH + H+ (R01130, EC 1.1.1.205). Catalysed by IMP dehydrogenase: ELX58_03735.

The pathway described above: Metabolic pathways - Acetilactobacillus jinshanensis
KEGG pathway lji01100
Class: Pathway map
